One subsystem of RA10 (SystemsBioinformatics/pub-data), a genome-scale metabolic model of Pseudomonas putida KT2440: 4 reactions and 5 genes.

- catechol + oxygen -> cis,cis-muconate + 2 H+ in the system. catechol-1,2-dioxygenase;catechol 1,2-dioxygenase (EC 1.13.11.1), encoded by PP_3166 or PP_3713.
- cis,cis-muconate + H+ -> (+)-muconolactone in the system. muconate cycloisomerase;2,5-dihydro-5-oxofuran-2-acetate lyase (decyclizing);(+)-muconolactone cycloisomerase (EC 5.5.1.1), encoded by PP_3715. PMID 17172348.
- (+)-muconolactone -> (4,5-dihydro-5-oxofuran-2-yl)-acetate in the system. muconolactone isomerase (EC 5.3.3.4), encoded by PP_3714.
- (4,5-dihydro-5-oxofuran-2-yl)-acetate + H2O -> 3-oxoadipate + H+ in the system. beta-ketoadipate enol-lactone hydrolase (EC 3.1.1.24), encoded by PP_1380.

Genes: PP_1380, PP_3714, PP_3715, PP_3166, PP_3713

Subsystem: catechol degradation to beta-ketoadipate